# Metabolic pathways - Mycteria americana (wood stork) (part 12 of 12)
KEGG pathway mame01100
Organism: Mycteria americana (wood stork) (Eukaryotes > Animals > Birds > other Neoaves)
The steps and any description are KEGG's general ones. This genome's genes are matched to them by orthology.
Only part of this genome's gene assignments is listed here.

[Further reactions]
cis-3-Chloroacrylic acid <=> cis-3-Chloroallyl aldehyde. cis-3-Chloroallyl aldehyde + H2O <=> cis-3-Chloroacrylic acid + 2 H+ (R05238, EC 1.2.1.3). Catalysed by aldehyde dehydrogenase (NAD+): ALDH16A1, ALDH2, 142417284.
cis-3-Chloroallyl aldehyde <=> cis-3-Chloro-2-propene-1-ol. cis-3-Chloro-2-propene-1-ol + NAD+ <=> cis-3-Chloroallyl aldehyde + NADH + H+ (R05234, EC 1.1.1.1). Catalysed by S-(hydroxymethyl)glutathione dehydrogenase / alcohol dehydrogenase: 142409289.
Chloroacetic acid <=> Chloroacetaldehyde. Chloroacetaldehyde + NAD+ + H2O <=> Chloroacetic acid + NADH + H+ (R05286, EC 1.2.1.3). Catalysed by aldehyde dehydrogenase (NAD+): ALDH16A1, ALDH2, 142417284.
1-Phosphatidyl-1D-myo-inositol 3,5-bisphosphate <=> 1-Phosphatidyl-1D-myo-inositol 3-phosphate. ATP + 1-Phosphatidyl-1D-myo-inositol 3-phosphate <=> ADP + 1-Phosphatidyl-1D-myo-inositol 3,5-bisphosphate (R05802, EC 2.7.1.150). Catalysed by 1-phosphatidylinositol-3-phosphate 5-kinase: PIKFYVE (142414869).
Sialyl-Tn antigen <=> Tn antigen. CMP-N-acetylneuraminate + Tn antigen <=> CMP + Sialyl-Tn antigen (R05911, EC 2.4.3.3). Catalysed by alpha-N-acetylgalactosaminide alpha-2,6-sialyltransferase (sialyltransferase 7A): ST6GALNAC1.
GD1a <=> GM1b. CMP-N-acetylneuraminate + GM1b <=> CMP + GD1a (R05959, EC 2.4.3.7). Catalysed by N-acetylgalactosaminide alpha-2,6-sialyltransferase (sialyltransferase 7D): ST6GALNAC4; N-acetylgalactosaminide alpha-2,6-sialyltransferase (sialyltransferase 7E): ST6GALNAC5 (142412774).
Forssman antigen <=> Globoside. UDP-N-acetyl-D-galactosamine + Globoside <=> UDP + Forssman antigen (R05965, EC 2.4.1.88). Catalysed by globoside alpha-N-acetylgalactosaminyltransferase: 142418239.
Forssman antigen <=> Globoside. H2O + Forssman antigen <=> N-Acetyl-D-galactosamine + Globoside (R05966, EC 3.2.1.49). Catalysed by alpha-N-acetylgalactosaminidase: NAGA (142408765).
Sialyl-3-paragloboside <=> IV3NeuAc,III3Fuc-nLc4Cer. GDP-L-fucose + Sialyl-3-paragloboside <=> GDP + IV3NeuAc,III3Fuc-nLc4Cer (R06075, EC 2.4.1.65). Catalysed by galactoside 3(4)-fucosyltransferase 3: 142420559.
Fuc-Lc4Cer <=> Lc4Cer. GDP-L-fucose + Lc4Cer <=> GDP + Fuc-Lc4Cer (R06155, EC 2.4.1.65). Catalysed by galactoside 3(4)-fucosyltransferase 3: 142420559.
Type IA glycolipid <=> ALeb glycolipid. GDP-L-fucose + Type IA glycolipid <=> GDP + ALeb glycolipid (R06162, EC 2.4.1.65). Catalysed by galactoside 3(4)-fucosyltransferase 3: 142420559.
L-Allothreonine <=> Glycine. L-Allothreonine <=> Glycine + Acetaldehyde (R06171, EC 4.1.2.48). Catalysed by threonine aldolase: 142417715.
20-HETE <=> Arachidonate. Arachidonate + [Reduced NADPH---hemoprotein reductase] + Oxygen <=> 20-HETE + [Oxidized NADPH---hemoprotein reductase] + H2O (R07041, EC 1.14.14.80). Catalysed by long-chain fatty acid omega-monooxygenase: CYP2U1 (142409332).
11H-14,15-EETA <=> 15(S)-HPETE. 15(S)-HPETE <=> 11H-14,15-EETA (R07043, EC 1.14.14.1). Catalysed by cytochrome P450 family 2 subfamily J: 142412922, CYP2J2.
15(S)-HPETE <=> Arachidonate. Arachidonate + Oxygen <=> 15(S)-HPETE (R01593, EC 1.13.11.33). Catalysed by arachidonate 15-lipoxygenase (second type) / 8-lipoxygenase (S-type): 142403263.
15(S)-HPETE <=> 15H-11,12-EETA (R07042, EC 1.14.14.1). Catalysed by cytochrome P450 family 2 subfamily J: 142412922, CYP2J2.
15H-11,12-EETA <=> 11,12,15-THETA. 15H-11,12-EETA + H2O <=> 11,12,15-THETA (R07044, EC 1.14.14.1). Catalysed by cytochrome P450 family 2 subfamily J: 142412922, CYP2J2.
11H-14,15-EETA <=> 11,14,15-THETA. 11H-14,15-EETA + H2O <=> 11,14,15-THETA (R07045, EC 1.14.14.1). Catalysed by cytochrome P450 family 2 subfamily J: 142412922, CYP2J2.
19(S)-HETE <=> Arachidonate. Arachidonate + [Reduced NADPH---hemoprotein reductase] + Oxygen <=> 19(S)-HETE + [Oxidized NADPH---hemoprotein reductase] + H2O (R07046, EC 1.14.14.1, 1.14.14.80). Catalysed by cytochrome P450 family 2 subfamily J: 142412922, CYP2J2; long-chain fatty acid omega-monooxygenase: CYP2U1.
9(10)-EpOME <=> Linoleate. Linoleate + Oxygen + NADPH + H+ <=> 9(10)-EpOME + NADP+ + H2O (R07055, EC 1.14.14.1). Catalysed by cytochrome P450 family 2 subfamily J: 142412922, CYP2J2.
12(13)-EpOME <=> Linoleate. Linoleate + Oxygen + NADPH + H+ <=> 12(13)-EpOME + NADP+ + H2O (R07056, EC 1.14.14.1). Catalysed by cytochrome P450 family 2 subfamily J: 142412922, CYP2J2.
1-(1-Alkenyl)-sn-glycero-3-phosphoethanolamine <=> O-1-Alk-1-enyl-2-acyl-sn-glycero-3-phosphoethanolamine. O-1-Alk-1-enyl-2-acyl-sn-glycero-3-phosphoethanolamine + H2O <=> 1-(1-Alkenyl)-sn-glycero-3-phosphoethanolamine + Carboxylate (R07379, EC 3.1.1.4). Catalysed by secretory phospholipase A2: 142404799, PLA2G12A, PLA2G12B, PLA2G10, PLA2G3, PLA2G1B, PROCA1, 142418460, 142418461, 142418462, 142418688; phospholipase B1, membrane-associated: PLB1; cytosolic phospholipase A2: PLA2G4F, 142409868; calcium-independent phospholipase A2: PLA2G6.
1-(1-Alkenyl)-sn-glycero-3-phosphoethanolamine <=> 1-(1-Alkenyl)-sn-glycerol. 1-(1-Alkenyl)-sn-glycero-3-phosphoethanolamine + H2O <=> 1-(1-Alkenyl)-sn-glycerol + Ethanolamine phosphate (R07380, EC 3.1.4.-). Catalysed by ectonucleotide pyrophosphatase/phosphodiesterase family member 6: ENPP6 (142408651).
1-(1-Alkenyl)-sn-glycero-3-phosphoethanolamine <=> 1-(1-Alkenyl)-sn-glycero-3-phosphate. 1-(1-Alkenyl)-sn-glycero-3-phosphoethanolamine + H2O <=> 1-(1-Alkenyl)-sn-glycero-3-phosphate + Ethanolamine (R07388, EC 3.1.4.39). Catalysed by ectonucleotide pyrophosphatase/phosphodiesterase family member 2: ENPP2 (142406830); lysophospholipase D: GDPD1 (142417328).
9-cis-Retinol <=> 9-cis-Retinal. 9-cis-Retinol + NAD+ <=> 9-cis-Retinal + NADH + H+ (R08382, EC 1.1.1.315). Catalysed by 11-cis-retinol dehydrogenase / 3alpha-hydroxysteroid dehydrogenase: RDH5.
9-cis-Retinal <=> 9-cis-Retinoic acid. 9-cis-Retinal + Oxygen + H2O <=> 9-cis-Retinoic acid + Hydrogen peroxide (R08384, EC 1.2.3.1). Catalysed by aldehyde oxidase: AOX1.
9-cis-Retinal <=> 9-cis-Retinoic acid. 9-cis-Retinal + NAD+ + H2O <=> 9-cis-Retinoic acid + NADH + H+ (R08385, EC 1.2.1.36). Catalysed by retinal dehydrogenase: ALDH1A2, ALDH1A3, ALDH1A1.
9-cis-Retinol <=> 9-cis-Retinal. 9-cis-Retinol + NADP+ <=> 9-cis-Retinal + NADPH + H+ (R08383, EC 1.1.1.-). Catalysed by dehydrogenase/reductase SDR family member 4: 142403106; retinol dehydrogenase 12: 142410427.
Allopregnanolone <=> 5alpha-Pregnane-3alpha,17alpha-diol-20-one. Allopregnanolone + [Reduced NADPH---hemoprotein reductase] + Oxygen <=> 5alpha-Pregnane-3alpha,17alpha-diol-20-one + [Oxidized NADPH---hemoprotein reductase] + H2O (R13213, EC 1.14.14.19). Catalysed by steroid 17alpha-monooxygenase / 17alpha-hydroxyprogesterone deacetylase: CYP17A1.
N-Acetyl-D-galactosamine <=> N-Acetyl-alpha-D-galactosamine 1-phosphate. N-Acetyl-D-galactosamine + ATP <=> N-Acetyl-alpha-D-galactosamine 1-phosphate + ADP (R08967, EC 2.7.1.157). Catalysed by N-acetylgalactosamine kinase: GALK2 (142411717).
Links Long-chain acyl-CoA and CoA. Long-chain acyl-CoA + H2O <=> Long-chain fatty acid + CoA (R09450, EC 3.1.2.2). Catalysed by acyl-coenzyme A thioesterase 1/2/4: 142410387; acyl-coenzyme A thioesterase THEM4: 142420680; acyl-coenzyme A thioesterase 7: ACOT7; acyl-coenzyme A thioesterase MBLAC2: MBLAC2 (142402737).
Phosphatidylinositol-3,4,5-trisphosphate <=> 1-Phosphatidyl-1D-myo-inositol 3,4-bisphosphate. Phosphatidylinositol-3,4,5-trisphosphate + H2O <=> 1-Phosphatidyl-1D-myo-inositol 3,4-bisphosphate + Orthophosphate (R09827, EC 3.1.3.36, 3.1.3.86). Catalysed by inositol polyphosphate 5-phosphatase INPP5B/F: OCRL, INPP5B; phosphatidylinositol-3,4,5-trisphosphate 5-phosphatase 1: INPP5D (142413084); phosphatidylinositol-3,4,5-trisphosphate 5-phosphatase 2: INPPL1 (142404481), 142415205; inositol polyphosphate 5-phosphatase INPP5E: INPP5E; synaptojanin: SYNJ2, SYNJ1.
Leukotriene C4 <=> Leukotriene D4. Leukotriene C4 + H2O <=> Leukotriene D4 + L-Glutamate (R09875, EC 3.4.19.14). Catalysed by gamma-glutamyltranspeptidase / glutathione hydrolase / leukotriene-C4 hydrolase: GGT1, GGT5.
2,3-Epoxymenaquinone <=> Menaquinol. 2,3-Epoxymenaquinone + Gla protein + H2O <=> Menaquinol + Gla protein precursor + CO2 + Oxygen (R09991, EC 4.1.1.90). Catalysed by vitamin K-dependent gamma-carboxylase: GGCX.
2,3-Epoxymenaquinone <=> Menaquinone. 2,3-Epoxymenaquinone + Dithiothreitol <=> Menaquinone + Oxidized dithiothreitol + H2O (R09992, EC 1.17.4.4). Catalysed by vitamin-K-epoxide reductase (warfarin-sensitive): VKORC1, VKORC1L1.
Linamarin <=> Acetone cyanohydrin. Linamarin + H2O <=> Acetone cyanohydrin + beta-D-Glucose (R10040, EC 3.2.1.21). Catalysed by beta-glucosidase: 142419541; beta-glucosidase: 142409214.
N-Acetylaspartylglutamylglutamate <=> N-Acetylaspartylglutamate. N-Acetylaspartylglutamylglutamate + H2O <=> N-Acetylaspartylglutamate + L-Glutamate (R10688, EC 3.4.17.21). Catalysed by glutamate carboxypeptidase II (folate hydrolase 1): 142404386.
N-Acetylaspartylglutamate <=> N-Acetyl-L-aspartate. ATP + N-Acetyl-L-aspartate + L-Glutamate <=> ADP + Orthophosphate + N-Acetylaspartylglutamate (R10678, EC 6.3.2.41). Catalysed by beta-citrylglutamate/N-acetylaspartylglutamate synthase: RIMKLB.
N-Acetylaspartylglutamate <=> N-Acetyl-L-aspartate. N-Acetylaspartylglutamate + H2O <=> N-Acetyl-L-aspartate + L-Glutamate (R10687, EC 3.4.17.21). Catalysed by glutamate carboxypeptidase II (folate hydrolase 1): 142404386.
Very-long-chain (3R)-3-hydroxyacyl-CoA <=> Very-long-chain 3-oxoacyl-CoA. Very-long-chain (3R)-3-hydroxyacyl-CoA + NADP+ <=> Very-long-chain 3-oxoacyl-CoA + NADPH + H+ (R10826, EC 1.1.1.330). Catalysed by 17beta-estradiol 17-dehydrogenase / very-long-chain 3-oxoacyl-CoA reductase: HSD17B12.
Very-long-chain (3R)-3-hydroxyacyl-CoA <=> Very-long-chain trans-2,3-dehydroacyl-CoA. Very-long-chain (3R)-3-hydroxyacyl-CoA <=> Very-long-chain trans-2,3-dehydroacyl-CoA + H2O (R10827, EC 4.2.1.134). Catalysed by very-long-chain (3R)-3-hydroxyacyl-CoA dehydratase: HACD1 (142405369), HACD3 (142411831), HACD2 (142414874), HACD4 (142421907).
1-Phosphatidyl-1D-myo-inositol 3,5-bisphosphate <=> 1-Phosphatidyl-1D-myo-inositol 5-phosphate. 1-Phosphatidyl-1D-myo-inositol 3,5-bisphosphate + H2O <=> 1-Phosphatidyl-1D-myo-inositol 5-phosphate + Orthophosphate (R10928, EC 3.1.3.95). Catalysed by myotubularin: MTM1; myotubularin-related protein 1/2: MTMR2 (142404363), MTMR1 (142415327); myotubularin-related protein 3/4: MTMR3 (142416316), MTMR4 (142417230); myotubularin-related protein 6/7/8: MTMR6 (142404287), MTMR7 (142409082), 142415263; myotubularin-related protein 14: MTMR14 (142415555).
1-Phosphatidyl-1D-myo-inositol 5-phosphate <=> 1-Phosphatidyl-D-myo-inositol 4,5-bisphosphate. ATP + 1-Phosphatidyl-1D-myo-inositol 5-phosphate <=> ADP + 1-Phosphatidyl-D-myo-inositol 4,5-bisphosphate (R05803, EC 2.7.1.149). Catalysed by 1-phosphatidylinositol-5-phosphate 4-kinase: PIP4K2C (142403489), PIP4K2A (142405354), PIP4K2B (142419884).
(S)-2-Aminobutanoate <=> 2-Oxobutanoate. (S)-2-Aminobutanoate + 2-Oxoglutarate <=> 2-Oxobutanoate + L-Glutamate (R10991, EC 2.6.1.42). Catalysed by branched-chain amino acid aminotransferase: BCAT1.
(S)-2-Aminobutanoate <=> 2-Oxobutanoate. L-Alanine + 2-Oxobutanoate <=> Pyruvate + (S)-2-Aminobutanoate (R10992, EC 2.6.1.44). Catalysed by alanine-glyoxylate transaminase / (R)-3-amino-2-methylpropionate-pyruvate transaminase: AGXT2.
(S)-2-Aminobutanoate <=> gamma-L-Glutamyl-L-2-aminobutyrate. ATP + L-Glutamate + (S)-2-Aminobutanoate <=> ADP + Orthophosphate + gamma-L-Glutamyl-L-2-aminobutyrate (R10993, EC 6.3.2.2). Catalysed by glutamate---cysteine ligase catalytic subunit: GCLC; glutamate---cysteine ligase regulatory subunit: GCLM.
gamma-L-Glutamyl-L-2-aminobutyrate <=> Ophthalmate. ATP + gamma-L-Glutamyl-L-2-aminobutyrate + Glycine <=> ADP + Orthophosphate + Ophthalmate (R10994, EC 6.3.2.3). Catalysed by glutathione synthase: GSS.
1-Phosphatidyl-1D-myo-inositol 3,5-bisphosphate <=> 1-Phosphatidyl-1D-myo-inositol 3-phosphate. 1-Phosphatidyl-1D-myo-inositol 3,5-bisphosphate + H2O <=> 1-Phosphatidyl-1D-myo-inositol 3-phosphate + Orthophosphate (R12124, EC 3.1.3.-). Catalysed by phosphatidylinositol 3,5-bisphosphate 5-phosphatase: FIG4 (142408255).
Polyprenol <=> Dolichol. Dolichol + NADP+ <=> Polyprenol + NADPH + H+ (R12299, EC 1.3.1.94). Catalysed by 3-oxo-5-alpha-steroid 4-dehydrogenase 3 / polyprenol reductase: SRD5A3.
Dolichol <=> Dolichyl phosphate. CTP + Dolichol <=> CDP + Dolichyl phosphate (R01018, EC 2.7.1.108). Catalysed by dolichol kinase: DOLK (142418140).
Dolichol <=> Dolichal. Dolichol + NADP+ <=> Dolichal + NADPH + H+ (R13403, EC 1.1.1.441). Catalysed by polyprenol dehydrogenase [NAD(P)H]: DHRSX (142419691).
Dolichal <=> ditrans,polycis-Polyprenal. Dolichal + NADP+ <=> ditrans,polycis-Polyprenal + NADPH + H+ (R13444, EC 1.3.1.94). Catalysed by 3-oxo-5-alpha-steroid 4-dehydrogenase 3 / polyprenol reductase: SRD5A3.
C22972 <=> C22966 + Hexadecanoic acid. C22972 + H2O <=> C22966 + Hexadecanoic acid (R12687, EC 3.-.-.-). Catalysed by GPI inositol-deacylase: PGAP1.
C22966 <=> C22967. C22966 + H2O <=> C22967 + Unsaturated fatty acid (R13395, EC 3.1.1.-). Catalysed by post-GPI attachment to proteins factor 3: PGAP3.
Daidzin <=> Daidzein. Daidzin + H2O <=> Daidzein + beta-D-Glucose (R13051, EC 3.2.1.21). Catalysed by beta-glucosidase: 142419541; beta-glucosidase: 142409214.
Type II A antigen <=> III3,IV2Fuca,IV3GalNAca-nLc4-Cer. Type II A antigen + GDP-L-fucose <=> III3,IV2Fuca,IV3GalNAca-nLc4-Cer + GDP (R13173, EC 2.4.1.65). Catalysed by galactoside 3(4)-fucosyltransferase 3: 142420559.
5alpha-Pregnane-3,20-dione <=> 5alpha-Pregnan-17alpha-ol-3,20-dione. 5alpha-Pregnane-3,20-dione + [Reduced NADPH---hemoprotein reductase] + Oxygen <=> 5alpha-Pregnan-17alpha-ol-3,20-dione + [Oxidized NADPH---hemoprotein reductase] + H2O (R13212, EC 1.14.14.19). Catalysed by steroid 17alpha-monooxygenase / 17alpha-hydroxyprogesterone deacetylase: CYP17A1.
(GlcN)1 (Man)3 (EtN)2 (P)2 (protein)1 (Ino-P)1 <=> (GalNAc)1 (GlcN)1 (Man)3 (EtN)2 (P)2 (protein)1 (Ino-P)1. UDP-N-acetyl-D-galactosamine + G13046 <=> UDP + G13350 (R13390). Catalysed by post-GPI attachment to proteins factor 4: PGAP4 (142421752).
Polyprenol <=> ditrans,polycis-Polyprenal. Polyprenol + NAD+ <=> ditrans,polycis-Polyprenal + NADH + H+ (R13402, EC 1.1.1.441). Catalysed by polyprenol dehydrogenase [NAD(P)H]: DHRSX.
21-Deoxycortisol <=> 11beta-Hydroxyandrost-4-ene-3,17-dione. 21-Deoxycortisol + [Reduced NADPH---hemoprotein reductase] + Oxygen <=> 11beta-Hydroxyandrost-4-ene-3,17-dione + Acetate + [Oxidized NADPH---hemoprotein reductase] + H2O (R13460, EC 1.14.14.32). Catalysed by steroid 17alpha-monooxygenase / 17alpha-hydroxyprogesterone deacetylase: CYP17A1.
Acyl-[acyl-carrier protein] + Malonyl-[acyl-carrier protein] <=> 3-Oxoacyl-[acyl-carrier protein] + CO2 + Acyl-carrier protein (R02768, EC 2.3.1.179). Catalysed by 3-oxoacyl-[acyl-carrier-protein] synthase II: OXSM.

[Other genes on the map]
UQCRFS1 (142413950): ubiquinol-cytochrome c reductase iron-sulfur subunit [K00411; EC 7.1.1.8]
CYC1 (142403973): ubiquinol-cytochrome c reductase cytochrome c1 subunit [K00413]
UQCRC1 (142415554): ubiquinol-cytochrome c reductase core subunit 1 [K00414]
UQCRC2 (142415822): ubiquinol-cytochrome c reductase core subunit 2 [K00415]
UQCRH (142412844): ubiquinol-cytochrome c reductase subunit 6 [K00416]
UQCRQ (142413670): ubiquinol-cytochrome c reductase subunit 8 [K00418]
UQCR10 (142416675): ubiquinol-cytochrome c reductase subunit 9 [K00419]
UQCR11 (142420255): ubiquinol-cytochrome c reductase subunit 10 [K00420]
SCD5 (142409382): stearoyl-CoA desaturase (Delta-9 desaturase) [K00507; EC 1.14.19.1]
SCD (142411298): stearoyl-CoA desaturase (Delta-9 desaturase) [K00507; EC 1.14.19.1]
142404793: galactosylgalactosylxylosylprotein 3-beta-glucuronosyltransferase 1 [K00735; EC 2.4.1.135]
B3GAT1 (142418787): galactosylgalactosylxylosylprotein 3-beta-glucuronosyltransferase 1 [K00735; EC 2.4.1.135]
ST6GAL2 (142420697): beta-galactoside alpha-2,6-sialyltransferase (sialyltransferase 2) [K00779; EC 2.4.3.1]
ATP4A (142403297): H+/K+-exchanging ATPase subunit alpha [K01542; EC 7.2.2.19]
ATP4B (142404940): H+/K+-exchanging ATPase subunit beta [K01543; EC 7.2.2.19]
ATP12A (142418817): non-gastric H+/K+-exchanging ATPase [K01544; EC 7.2.2.19]
GLCE (142411858): heparosan-N-sulfate-glucuronate 5-epimerase [K01793; EC 5.1.3.17]
ATP5PB (142419120): F-type H+-transporting ATPase subunit b [K02127]
ATP5MC3 (142414543): F-type H+-transporting ATPase subunit c [K02128]
ATP5MC1 (142419627): F-type H+-transporting ATPase subunit c [K02128]
ATP5MC2 (142420976): F-type H+-transporting ATPase subunit c [K02128]
ATP5ME (142402614): F-type H+-transporting ATPase subunit e [K02129]
ATP5MF (142416174): F-type H+-transporting ATPase subunit f [K02130]
ATP5F1A (142402935): F-type H+-transporting ATPase subunit alpha [K02132]
ATP5F1B (142421019): F-type H+-transporting ATPase subunit beta [K02133; EC 7.1.2.2]
ATP5F1D (142420299): F-type H+-transporting ATPase subunit delta [K02134]
ATP5F1E (142416851): F-type H+-transporting ATPase subunit epsilon [K02135]
ATP5F1C (142418276): F-type H+-transporting ATPase subunit gamma [K02136]
ATP5PO (142417374): F-type H+-transporting ATPase subunit O [K02137]
ATP5PD (142417994): F-type H+-transporting ATPase subunit d [K02138]
ATP5MG (142418860): F-type H+-transporting ATPase subunit g [K02140]
ATP6V1H (142406137): V-type H+-transporting ATPase subunit H [K02144]
ATP6V1A (142414501): V-type H+-transporting ATPase subunit A [K02145; EC 7.1.2.2]
142420686: V-type H+-transporting ATPase subunit A [K02145; EC 7.1.2.2]
ATP6V0D2 (142406248): V-type H+-transporting ATPase subunit d [K02146]
ATP6V0D1 (142413835): V-type H+-transporting ATPase subunit d [K02146]
ATP6V1B1 (142408812): V-type H+-transporting ATPase subunit B [K02147]
ATP6V1B2 (142420022): V-type H+-transporting ATPase subunit B [K02147]
ATP6V1C1 (142406326): V-type H+-transporting ATPase subunit C [K02148]
ATP6V1C2 (142407633): V-type H+-transporting ATPase subunit C [K02148]
ATP6V1D (142410434): V-type H+-transporting ATPase subunit D [K02149]
ATP6V1E1 (142411353): V-type H+-transporting ATPase subunit E [K02150]
ATP6V1F (142413491): V-type H+-transporting ATPase subunit F [K02151]
ATP6V1G3 (142413183): V-type H+-transporting ATPase subunit G [K02152]
ATP6V1G1 (142418122): V-type H+-transporting ATPase subunit G [K02152]
ATP6V0E2 (142411228): V-type H+-transporting ATPase subunit e [K02153]
ATP6V0E1 (142413514): V-type H+-transporting ATPase subunit e [K02153]
ATP6V0A4 (142404705): V-type H+-transporting ATPase subunit a [K02154]
TCIRG1 (142409989): V-type H+-transporting ATPase subunit a [K02154]
ATP6V0A2 (142416663): V-type H+-transporting ATPase subunit a [K02154]
ATP6V0A1 (142419570): V-type H+-transporting ATPase subunit a [K02154]
ATP6V0C (142415891): V-type H+-transporting ATPase 16kDa proteolipid subunit [K02155]
COX11 (142417984): cytochrome c oxidase assembly protein subunit 11 [K02258]
COX17 (142414732): cytochrome c oxidase assembly protein subunit 17 [K02260]
COX4I1 (142414075): cytochrome c oxidase subunit 4 [K02263]
COX5A (142411573): cytochrome c oxidase subunit 5a [K02264]
COX5B (142420168): cytochrome c oxidase subunit 5b [K02265]
COX6A2 (142404207): cytochrome c oxidase subunit 6a [K02266]
COX6A1 (142416340): cytochrome c oxidase subunit 6a [K02266]
142404215: cytochrome c oxidase subunit 6b [K02267]
COX6C (142406307): cytochrome c oxidase subunit 6c [K02268]
COX7A1 (142403721): cytochrome c oxidase subunit 7a [K02270]
COX7A2L (142407157): cytochrome c oxidase subunit 7a [K02270]
COX7A2 (142408130): cytochrome c oxidase subunit 7a [K02270]
COX7B (142414968): cytochrome c oxidase subunit 7b [K02271]
COX7C (142402610): cytochrome c oxidase subunit 7c [K02272]
NDST1 (142413368): heparan sulfate N-deacetylase/N-sulfotransferase NDST1 [K02576; EC 3.5.1.-, 2.8.2.8]
NDST2 (142411332): heparan sulfate N-deacetylase/N-sulfotransferase NDST2 [K02577; EC 3.5.1.-, 2.8.2.8]
142408757: heparan sulfate N-deacetylase/N-sulfotransferase NDST3 [K02578; EC 3.5.1.-, 2.8.2.8]
142409538: heparan sulfate N-deacetylase/N-sulfotransferase NDST4 [K02579; EC 3.5.1.-, 2.8.2.8]
SLC33A1 (142412101): MFS transporter, PAT family, solute carrier family 33 (acetyl-CoA transportor), member 1 [K03372; EC 2.3.1.-]
ATP6V0B (142412790): V-type H+-transporting ATPase 21kDa proteolipid subunit [K03661]
ATP6AP1 (142404581): V-type H+-transporting ATPase S1 subunit [K03662]
ST3GAL6 (142415410): N-acetyllactosaminide alpha-2,3-sialyltransferase (sialyltransferase 10) [K03792; EC 2.4.3.6]
NDUFS4 (142421917): NADH dehydrogenase (ubiquinone) Fe-S protein 4 [K03937]
NDUFS5 (142419442): NADH dehydrogenase (ubiquinone) Fe-S protein 5 [K03938]
NDUFS6 (142405948): NADH dehydrogenase (ubiquinone) Fe-S protein 6 [K03939]
NDUFV3 (142417975): NADH dehydrogenase (ubiquinone) flavoprotein 3 [K03944]
NDUFA1 (142415082): NADH dehydrogenase (ubiquinone) 1 alpha subcomplex subunit 1 [K03945]
NDUFA2 (142413739): NADH dehydrogenase (ubiquinone) 1 alpha subcomplex subunit 2 [K03946]
COXFA4 (142405453): NADH dehydrogenase (ubiquinone) 1 alpha subcomplex subunit 4 [K03948]
COXFA4L2 (142421072): NADH dehydrogenase (ubiquinone) 1 alpha subcomplex subunit 4 [K03948]
NDUFA5 (142405559): NADH dehydrogenase (ubiquinone) 1 alpha subcomplex subunit 5 [K03949]
NDUFA6 (142408742): NADH dehydrogenase (ubiquinone) 1 alpha subcomplex subunit 6 [K03950]
NDUFA7 (142420238): NADH dehydrogenase (ubiquinone) 1 alpha subcomplex subunit 7 [K03951]
NDUFA8 (142418116): NADH dehydrogenase (ubiquinone) 1 alpha subcomplex subunit 8 [K03952]
NDUFA9 (142412789): NADH dehydrogenase (ubiquinone) 1 alpha subcomplex subunit 9 [K03953]
NDUFA10 (142414498): NADH dehydrogenase (ubiquinone) 1 alpha subcomplex subunit 10 [K03954]
NDUFAB1 (142416148): NADH dehydrogenase (ubiquinone) 1 alpha/beta subcomplex 1, acyl-carrier protein [K03955]
NDUFA11 (142420513): NADH dehydrogenase (ubiquinone) 1 alpha subcomplex subunit 11 [K03956]
NDUFB1 (142410616): NADH dehydrogenase (ubiquinone) 1 beta subcomplex subunit 1 [K03957]
NDUFB2 (142410585): NADH dehydrogenase (ubiquinone) 1 beta subcomplex subunit 2 [K03958]
NDUFB3 (142414825): NADH dehydrogenase (ubiquinone) 1 beta subcomplex subunit 3 [K03959]
NDUFB4 (142414652): NADH dehydrogenase (ubiquinone) 1 beta subcomplex subunit 4 [K03960]
NDUFB5 (142412173): NADH dehydrogenase (ubiquinone) 1 beta subcomplex subunit 5 [K03961]
NDUFB8 (142411302): NADH dehydrogenase (ubiquinone) 1 beta subcomplex subunit 8 [K03964]
NDUFB9 (142406402): NADH dehydrogenase (ubiquinone) 1 beta subcomplex subunit 9 [K03965]
NDUFB10 (142415941): NADH dehydrogenase (ubiquinone) 1 beta subcomplex subunit 10 [K03966]
NDUFC1 (142409467): NADH dehydrogenase (ubiquinone) 1 subunit C1 [K03967]
NDUFC2 (142404419): NADH dehydrogenase (ubiquinone) 1 subunit C2 [K03968]
GPAA1 (142403999): GPI-anchor transamidase subunit GAA1 [K05289]
PIGK (142412770): GPI-anchor transamidase subunit K [K05290]
PIGS (142417394): GPI-anchor transamidase subunit S [K05291]
PIGT (142417093): GPI-anchor transamidase subunit T [K05292]
PIGU (142416970): GPI-anchor transamidase subunit U [K05293]
CYCS (142405500): cytochrome c [K08738]
142414247: cytochrome c [K08738]
B4GALNT3 (142411045): beta-1,4-N-acetylgalactosaminyltransferase 3 [K09656; EC 2.4.1.244]
B4GALNT4 (142409939): beta-1,4-N-acetylgalactosaminyltransferase 4 [K09657; EC 2.4.1.244]
CHST8 (142413987): carbohydrate 4-sulfotransferase 8 [K09672; EC 2.8.2.-]
CHST9 (142406103): carbohydrate 4-sulfotransferase 9 [K09673; EC 2.8.2.-]
CHST10 (142420351): carbohydrate 3-sulfotransferase 10 [K09674; EC 2.8.2.-]
B3GAT2 (142408113): galactosylgalactosylxylosylprotein 3-beta-glucuronosyltransferase 2 [K10157; EC 2.4.1.135]
NDUFA12 (142407590): NADH dehydrogenase (ubiquinone) 1 alpha subcomplex subunit 12 [K11352]
NDUFA13 (142420404): NADH dehydrogenase (ubiquinone) 1 alpha subcomplex subunit 13 [K11353]
PFKFB2 (142419036): 6-phosphofructo-2-kinase / fructose-2,6-biphosphatase 2 [K19029; EC 2.7.1.105, 3.1.3.46]
142415492: 6-phosphofructo-2-kinase / fructose-2,6-biphosphatase 4 [K19030; EC 2.7.1.105, 3.1.3.46]

[Modules complete in this genome]
Steroid hormone biosynthesis, cholesterol => pregnenolone => progesterone (M00107)
C19/C18-Steroid hormone biosynthesis, pregnenolone => androstenedione => estrone (M00110)
Serine biosynthesis, glycerate-3P => serine (M00020)
GABA (gamma-Aminobutyrate) shunt (M00027)
Thyroid hormone biosynthesis, tyrosine => triiodothyronine/thyroxine (M00043)
C10-C20 isoprenoid biosynthesis, non-plant eukaryotes (M00367)
Methionine degradation (M00035)
Ubiquinone biosynthesis, eukaryotes, 4-hydroxybenzoate + polyprenyl-PP => ubiquinone (M00128)
Ascorbate biosynthesis, animals, glucose-1P => ascorbate (M00129)
Pyrimidine degradation, uracil => beta-alanine, thymine => 3-aminoisobutanoate (M00046)
Adenine ribonucleotide biosynthesis, IMP => ADP,ATP (M00049)
Pyrimidine ribonucleotide biosynthesis, UMP => UDP/UTP,CDP/CTP (M00052)
Inositol phosphate metabolism, PI=> PIP2 => Ins(1,4,5)P3 => Ins(1,3,4,5)P4 (M00130)
Inositol phosphate metabolism, Ins(1,3,4)P3 => phytate (M00132)
Polyamine biosynthesis, arginine => ornithine => putrescine (M00134)
Lysine degradation, lysine => saccharopine => acetoacetyl-CoA (M00032)
Deoxyribonucleotide biosynthesis, ADP/GDP/CDP/UDP => dATP/dGTP/dCTP/dUTP (M00053)
Methionine salvage pathway (M00034)
Leucine degradation, leucine => acetoacetate + acetyl-CoA (M00036)
beta-Oxidation, acyl-CoA synthesis (M00086)
Lactosylceramide biosynthesis (M00066)
N-glycan precursor biosynthesis (M00055)
Glycosaminoglycan biosynthesis, chondroitin sulfate backbone (M00058)
Glycosaminoglycan biosynthesis, heparan sulfate backbone (M00059)
Melatonin biosynthesis, animals, tryptophan => serotonin => melatonin (M00037)
Tryptophan metabolism, tryptophan => kynurenine => 2-aminomuconate (M00038)
Catecholamine biosynthesis, tyrosine => dopamine => noradrenaline => adrenaline (M00042)
Histidine degradation, histidine => N-formiminoglutamate => glutamate (M00045)
Creatine pathway (M00047)
NADH dehydrogenase (ubiquinone) Fe-S protein/flavoprotein complex, mitochondria (M00143)
Succinate dehydrogenase (ubiquinone) (M00148)
Citrate cycle, first carbon oxidation, oxaloacetate => 2-oxoglutarate (M00010)
Citrate cycle, second carbon oxidation, 2-oxoglutarate => oxaloacetate (M00011)
Glycolysis, core module involving three-carbon compounds (M00002)
Gluconeogenesis, oxaloacetate => fructose-6P (M00003)
Pentose phosphate pathway (Pentose phosphate cycle) (M00004)
PRPP biosynthesis, ribose-5P => PRPP (M00005)
Pentose phosphate pathway, oxidative phase, glucose-6P => ribulose-5P (M00006)
Glycolysis (Embden-Meyerhof pathway), glucose => pyruvate (M00001)
Glutathione biosynthesis, glutamate => glutathione (M00118)
Fatty acid elongation in endoplasmic reticulum (M00415)
Pentose phosphate pathway, non-oxidative phase, fructose-6P => ribose-5P (M00007)
Citrate cycle (TCA cycle, Krebs cycle) (M00009)
Cholecalciferol biosynthesis (M00103)
Glucuronate pathway (uronate pathway) (M00014)
Proline biosynthesis, glutamate => proline (M00015)
Coenzyme A biosynthesis, pantothenate => CoA (M00120)
C5 isoprenoid biosynthesis, mevalonate pathway (M00095)
Acylglycerol degradation (M00098)
Sphingosine biosynthesis (M00099)
Sphingosine degradation (M00100)
Cholesterol biosynthesis, FPP => cholesterol (M00101)
UDP-Glc biosynthesis, Glc => UDP-Glc (M00549)
Betaine biosynthesis, choline => betaine (M00555)
Glycine cleavage system (M00621)
Galactose degradation, Leloir pathway, galactose => alpha-D-glucose-1P (M00632)
UDP-Gal biosynthesis, Gal => UDP-Gal (M00554)
Sulfoglycolipids biosynthesis, ceramide/1-alkyl-2-acylglycerol => sulfatide/seminolipid (M00067)
Glycosphingolipid biosynthesis, globo-series, LacCer => Gb4Cer (M00068)
Glycosphingolipid biosynthesis, ganglio series, LacCer => GT3 (M00069)
Glycosphingolipid biosynthesis, lacto-series, LacCer => Lc4Cer (M00070)
Glycosphingolipid biosynthesis, neolacto-series, LacCer => nLc4Cer (M00071)
N-glycosylation by oligosaccharyltransferase (M00072)
N-glycan precursor trimming (M00073)
N-glycan biosynthesis, complex type (M00075)
Dermatan sulfate degradation (M00076)
Chondroitin sulfate degradation (M00077)
V-type ATPase, eukaryotes (M00160)
Heparan sulfate degradation (M00078)
Keratan sulfate degradation (M00079)
Fatty acid biosynthesis, initiation (M00082)
Fatty acid biosynthesis, elongation (M00083)
Pyruvate oxidation, pyruvate => acetyl-CoA (M00307)
Fatty acid elongation in mitochondria (M00085)
beta-Oxidation (M00087)
Triacylglycerol biosynthesis (M00089)
Phosphatidylcholine (PC) biosynthesis, choline => PC (M00090)
Phosphatidylcholine (PC) biosynthesis, PE => PC (M00091)
Phosphatidylethanolamine (PE) biosynthesis, ethanolamine => PE (M00092)
Ceramide biosynthesis (M00094)
beta-Oxidation, peroxisome, VLCFA (M00861)
Heme biosynthesis, animals and fungi, glycine => heme (M00868)
Tetrahydrobiopterin biosynthesis, GTP => BH4 (M00842)
Glycogen degradation, glycogen => glucose-6P (M00855)
Glycogen biosynthesis, glucose-1P => glycogen/starch (M00854)
Lipoic acid biosynthesis, eukaryotes, octanoyl-ACP => dihydrolipoyl-H (M00882)
Lipoic acid biosynthesis, animals and bacteria, octanoyl-ACP => dihydrolipoyl-H => dihydrolipoyl-E2 (M00883)
Molybdenum cofactor biosynthesis, GTP => molybdenum cofactor (M00880)
UDP-GlcNAc biosynthesis, eukaryotes, Fru-6P => UDP-GlcNAc (M00892)
beta-Oxidation, peroxisome, tri/dihydroxycholestanoyl-CoA => choloyl/chenodeoxycholoyl-CoA (M00862)
Pyrimidine deoxyribonucleotide biosynthesis, UDP => dTTP (M00938)
Proline metabolism (M00972)
Guanine ribonucleotide degradation, GMP => Urate (M00959)
CMP-Neu5Ac/Neu5Gc biosynthesis, animals, UDP-GlcNAc => CMP-Neu5Ac => CMP-Neu5Gc (M00955)
Betaine metabolism, animals, betaine => glycine (M00974)
Adenine ribonucleotide degradation, AMP => Urate (M00958)
NAD biosynthesis, tryptophan => quinolinate => NAD (M00912)
GDP-L-Fuc biosynthesis, GDP-Man => GDP-L-Fuc (M01016)
GPI-anchor remodeling (M00983)
UDP-GlcNAc biosynthesis, GlcNAc => UDP-GlcNAc (M01003)
GDP-Man biosynthesis, Man => GDP-Man (M01015)
GDP-Man biosynthesis, Fru-6P => GDP-Man (M01000)
C19-Steroid hormone biosynthesis, pregnenolone => testosterone => dihydrotestosterone (M00976)
